One subsystem of AGORA2 Escherichia coli 180200, a genome-scale metabolic model of Escherichia coli 180200, version 2.01: 1161 reactions (part 1 of 5).

1. 1,5-Diaminopentane diffusion extracellular to periplasm
   1,5-Diaminopentane [extracellular space] <=> 1,5-Diaminopentane [periplasm]

2. Lysine/Cadaverine antiporter, periplasmatic
   1,5-Diaminopentane [cytosol] + H+ [periplasm] + L-lysine [periplasm] <=> 1,5-Diaminopentane [periplasm] + H+ [cytosol] + L-lysine [cytosol]

3. L-lysine reversible transport via proton symport, periplasmatic
   H+ [periplasm] + L-lysine [periplasm] <=> H+ [cytosol] + L-lysine [cytosol]

4. L-lysine transport out via proton antiport (cytoplasm to extracellular), periplasmatic
   H+ [periplasm] + L-lysine [cytosol] => H+ [cytosol] + L-lysine [periplasm]

5. L-lysine diffusion extracellular to periplasm
   L-lysine [extracellular space] <=> L-lysine [periplasm]

6. 1,5-Diaminopentane (cadaverine) export, periplasmatic
   1,5-Diaminopentane [cytosol] => 1,5-Diaminopentane [periplasm]

7. 1-hydroxy S-ibuprofen-glucuronide diffusion extracellular to periplasm
   1-hydroxy S-ibuprofen-glucuronide [extracellular space] <=> 1-hydroxy S-ibuprofen-glucuronide [periplasm]

8. Glucuronate transport in via proton symport (in),1-hydroxy S-ibuprofen-glucuronide, periplasmatic
   1-hydroxy S-ibuprofen-glucuronide [periplasm] + H+ [periplasm] => 1-hydroxy S-ibuprofen-glucuronide [cytosol] + H+ [cytosol]

9. beta-glucuronidase reaction product export,1-hydroxy S-ibuprofen, periplasmatic
   1-hydroxy S-ibuprofen [cytosol] => 1-hydroxy S-ibuprofen [periplasm]

10. 1-hydroxy S-ibuprofen diffusion extracellular to periplasm
   1-hydroxy S-ibuprofen [extracellular space] <=> 1-hydroxy S-ibuprofen [periplasm]

11. 1-OH-midazolam-glucuronide diffusion extracellular to periplasm
   1-OH-midazolam-glucuronide [extracellular space] <=> 1-OH-midazolam-glucuronide [periplasm]

12. Glucuronate transport in via proton symport 1-OH-midazolam-glucuronide, periplasmatic
   1-OH-midazolam-glucuronide [periplasm] + H+ [periplasm] => 1-OH-midazolam-glucuronide [cytosol] + H+ [cytosol]

13. beta-glucuronidase reaction product export 1-OH-midazolam, periplasmatic
   1-OH-midazolam [cytosol] => 1-OH-midazolam [periplasm]

14. 1-OH-midazolam diffusion extracellular to periplasm
   1-OH-midazolam [extracellular space] <=> 1-OH-midazolam [periplasm]

15. 2-Dehydro-3-deoxy-D-gluconate diffusion extracellular to periplasm
   2-Dehydro-3-deoxy-D-gluconate [extracellular space] <=> 2-Dehydro-3-deoxy-D-gluconate [periplasm]

16. 2-dehydro-3-deoxy-D-gluconate transport via proton symport, reversible, periplasmatic
   2-Dehydro-3-deoxy-D-gluconate [periplasm] + H+ [periplasm] <=> 2-Dehydro-3-deoxy-D-gluconate [cytosol] + H+ [cytosol]

17. 2-Demethylmenaquinone 8 diffusion extracellular to periplasm
   2-Demethylmenaquinone 8 [extracellular space] <=> 2-Demethylmenaquinone 8 [periplasm]

18. 2-Demethylmenaquinone 8 uptake via ABC transporter, periplasmatic
   2-Demethylmenaquinone 8 [periplasm] + ATP [cytosol] + H2O [cytosol] => 2-Demethylmenaquinone 8 [cytosol] + ADP [cytosol] + H+ [cytosol] + phosphate [cytosol]

19. 2-hydroxy-atorvastatin-acyl-glucuronide diffusion extracellular to periplasm
   2-hydroxy-atorvastatin-acyl-glucuronide [extracellular space] <=> 2-hydroxy-atorvastatin-acyl-glucuronide [periplasm]

20. Glucuronate transport in via proton symport 2-hydroxy-atorvastatin-acyl-glucuronide, periplasmatic
   2-hydroxy-atorvastatin-acyl-glucuronide [periplasm] + H+ [periplasm] => 2-hydroxy-atorvastatin-acyl-glucuronide [cytosol] + H+ [cytosol]

21. beta-glucuronidase reaction product export 2-hydroxy-atorvastatin-acid / ortho-hydroxy-atorvastatin acid, periplasmatic
   2-hydroxy-atorvastatin-acid / ortho-hydroxy-atorvastatin acid [cytosol] => 2-hydroxy-atorvastatin-acid / ortho-hydroxy-atorvastatin acid [periplasm]

22. 2-hydroxy-atorvastatin-acid / ortho-hydroxy-atorvastatin acid diffusion extracellular to periplasm
   2-hydroxy-atorvastatin-acid / ortho-hydroxy-atorvastatin acid [extracellular space] <=> 2-hydroxy-atorvastatin-acid / ortho-hydroxy-atorvastatin acid [periplasm]

23. 2-hydroxy-atorvastatin-lactone-glucuronide diffusion extracellular to periplasm
   2-hydroxy-atorvastatin-lactone-glucuronide [extracellular space] <=> 2-hydroxy-atorvastatin-lactone-glucuronide [periplasm]

24. Glucuronate transport in via proton symport 2-hydroxy-atorvastatin-lactone-glucuronide, periplasmatic
   2-hydroxy-atorvastatin-lactone-glucuronide [periplasm] + H+ [periplasm] => 2-hydroxy-atorvastatin-lactone-glucuronide [cytosol] + H+ [cytosol]

25. beta-glucuronidase reaction product export 2-hydroxy-atorvastatin-lactone / ortho-hydroxy-atorvastatin lactone, periplasmatic
   2-hydroxy-atorvastatin-lactone / ortho-hydroxy-atorvastatin lactone [cytosol] => 2-hydroxy-atorvastatin-lactone / ortho-hydroxy-atorvastatin lactone [periplasm]

26. 2-hydroxy-atorvastatin-lactone / ortho-hydroxy-atorvastatin lactone diffusion extracellular to periplasm
   2-hydroxy-atorvastatin-lactone / ortho-hydroxy-atorvastatin lactone [extracellular space] <=> 2-hydroxy-atorvastatin-lactone / ortho-hydroxy-atorvastatin lactone [periplasm]

27. 2-hydroxy S-ibuprofen-glucuronide diffusion extracellular to periplasm
   2-hydroxy S-ibuprofen-glucuronide [extracellular space] <=> 2-hydroxy S-ibuprofen-glucuronide [periplasm]

28. Glucuronate transport in via proton symport (in),2-hydroxy S-ibuprofen-glucuronide, periplasmatic
   2-hydroxy S-ibuprofen-glucuronide [periplasm] + H+ [periplasm] => 2-hydroxy S-ibuprofen-glucuronide [cytosol] + H+ [cytosol]

29. beta-glucuronidase reaction product export,2-hydroxy-S-ibuprofen, periplasmatic
   2-hydroxy-S-ibuprofen [cytosol] => 2-hydroxy-S-ibuprofen [periplasm]

30. 2-hydroxy-S-ibuprofen diffusion extracellular to periplasm
   2-hydroxy-S-ibuprofen [extracellular space] <=> 2-hydroxy-S-ibuprofen [periplasm]

31. 2-Hydroxyphenylacetate diffusion extracellular to periplasm
   2-Hydroxyphenylacetate [extracellular space] <=> 2-Hydroxyphenylacetate [periplasm]

32. 2-Hydroxyphenylacetate transport in via proton symport reversible, periplasmatic
   2-Hydroxyphenylacetate [periplasm] + H+ [periplasm] <=> 2-Hydroxyphenylacetate [cytosol] + H+ [cytosol]

33. 2-Oxobutanoate diffusion extracellular to periplasm
   2-Oxobutanoate [extracellular space] <=> 2-Oxobutanoate [periplasm]

34. 2-Oxobutanoate transport via proton symport, reversible, periplasmatic
   2-Oxobutanoate [periplasm] + H+ [periplasm] <=> 2-Oxobutanoate [cytosol] + H+ [cytosol]

35. 2-Hydroxy Carbamazepine Glucuronide diffusion extracellular to periplasm
   2-Hydroxy Carbamazepine Glucuronide [extracellular space] <=> 2-Hydroxy Carbamazepine Glucuronide [periplasm]

36. Glucuronate transport in via proton symport 2-Hydroxy Carbamazepine Glucuronide, periplasmatic
   2-Hydroxy Carbamazepine Glucuronide [periplasm] + H+ [periplasm] => 2-Hydroxy Carbamazepine Glucuronide [cytosol] + H+ [cytosol]

37. beta-glucuronidase reaction product export 2-Hydroxycarbamazepine, periplasmatic
   2-Hydroxycarbamazepine [cytosol] => 2-Hydroxycarbamazepine [periplasm]

38. 2-Hydroxycarbamazepine diffusion extracellular to periplasm
   2-Hydroxycarbamazepine [extracellular space] <=> 2-Hydroxycarbamazepine [periplasm]

39. 2-Hydroxymetronidazole Glucuronide diffusion extracellular to periplasm
   2-Hydroxymetronidazole Glucuronide [extracellular space] <=> 2-Hydroxymetronidazole Glucuronide [periplasm]

40. Glucuronate transport in via proton symport 2-Hydroxymetronidazole Glucuronide, periplasmatic
   2-Hydroxymetronidazole Glucuronide [periplasm] + H+ [periplasm] => 2-Hydroxymetronidazole Glucuronide [cytosol] + H+ [cytosol]

41. beta-glucuronidase reaction product export 2-Hydroxymetronidazole, periplasmatic
   2-Hydroxymetronidazole [cytosol] => 2-Hydroxymetronidazole [periplasm]

42. 2-Hydroxymetronidazole diffusion extracellular to periplasm
   2-Hydroxymetronidazole [extracellular space] <=> 2-Hydroxymetronidazole [periplasm]

43. (3,4-dihydroxyphenyl)acetate diffusion extracellular to periplasm
   (3,4-dihydroxyphenyl)acetate [extracellular space] <=> (3,4-dihydroxyphenyl)acetate [periplasm]

44. (3,4-dihydroxyphenyl)acetate transport in via proton symport reversible, periplasmatic
   (3,4-dihydroxyphenyl)acetate [periplasm] + H+ [periplasm] <=> (3,4-dihydroxyphenyl)acetate [cytosol] + H+ [cytosol]

45. L-dopa diffusion extracellular to periplasm
   L-dopa [extracellular space] <=> L-dopa [periplasm]

46. L-Dopa/Dopamine antiport, periplasmatic
   L-dopa [periplasm] + Dopamine [cytosol] <=> L-dopa [cytosol] + Dopamine [periplasm]

47. Dopamine diffusion extracellular to periplasm
   Dopamine [extracellular space] <=> Dopamine [periplasm]

48. 3-hydroxy S-ibuprofen-glucuronide diffusion extracellular to periplasm
   3-hydroxy S-ibuprofen-glucuronide [extracellular space] <=> 3-hydroxy S-ibuprofen-glucuronide [periplasm]

49. Glucuronate transport in via proton symport (in),3-hydroxy S-ibuprofen-glucuronide, periplasmatic
   3-hydroxy S-ibuprofen-glucuronide [periplasm] + H+ [periplasm] => 3-hydroxy S-ibuprofen-glucuronide [cytosol] + H+ [cytosol]

50. beta-glucuronidase reaction product export,3-hydroxy S-ibuprofen, periplasmatic
   3-hydroxy S-ibuprofen [cytosol] => 3-hydroxy S-ibuprofen [periplasm]

51. 3-hydroxy S-ibuprofen diffusion extracellular to periplasm
   3-hydroxy S-ibuprofen [extracellular space] <=> 3-hydroxy S-ibuprofen [periplasm]

52. 3-Hydroxyphenylacetate diffusion extracellular to periplasm
   3-Hydroxyphenylacetate [extracellular space] <=> 3-Hydroxyphenylacetate [periplasm]

53. 3-Hydroxyphenylacetate transport in via proton symport reversible, periplasmatic
   3-Hydroxyphenylacetate [periplasm] + H+ [periplasm] <=> 3-Hydroxyphenylacetate [cytosol] + H+ [cytosol]

54. beta-glucuronidase reaction product export 3-methoxy-acetaminophen, periplasmatic
   3-methoxy-acetaminophen [cytosol] => 3-methoxy-acetaminophen [periplasm]

55. 3-methoxy-acetaminophen diffusion extracellular to periplasm
   3-methoxy-acetaminophen [extracellular space] <=> 3-methoxy-acetaminophen [periplasm]

56. 3-Hydroxy Carbamazepine Glucuronide diffusion extracellular to periplasm
   3-Hydroxy Carbamazepine Glucuronide [extracellular space] <=> 3-Hydroxy Carbamazepine Glucuronide [periplasm]

57. Glucuronate transport in via proton symport 3-Hydroxy Carbamazepine Glucuronide, periplasmatic
   3-Hydroxy Carbamazepine Glucuronide [periplasm] + H+ [periplasm] => 3-Hydroxy Carbamazepine Glucuronide [cytosol] + H+ [cytosol]

58. beta-glucuronidase reaction product export 3-Hydroxycarbamazepine, periplasmatic
   3-Hydroxycarbamazepine [cytosol] => 3-Hydroxycarbamazepine [periplasm]

59. 3-Hydroxycarbamazepine diffusion extracellular to periplasm
   3-Hydroxycarbamazepine [extracellular space] <=> 3-Hydroxycarbamazepine [periplasm]

60. 3-Hydroxydesloratadine Glucuronide diffusion extracellular to periplasm
   3-Hydroxydesloratadine Glucuronide [extracellular space] <=> 3-Hydroxydesloratadine Glucuronide [periplasm]

61. Glucuronate transport in via proton symport 3-Hydroxydesloratadine Glucuronide, periplasmatic
   3-Hydroxydesloratadine Glucuronide [periplasm] + H+ [periplasm] => 3-Hydroxydesloratadine Glucuronide [cytosol] + H+ [cytosol]

62. beta-glucuronidase reaction product export 3-Hydroxydesloratadine, periplasmatic
   3-Hydroxydesloratadine [cytosol] => 3-Hydroxydesloratadine [periplasm]

63. 3-Hydroxydesloratadine diffusion extracellular to periplasm
   3-Hydroxydesloratadine [extracellular space] <=> 3-Hydroxydesloratadine [periplasm]

64. 3-Hydroxy N-Desethylamiodarone Glucuronide (3-Hydroxy_MDEA_Glc) (M15) diffusion extracellular to periplasm
   3-Hydroxy N-Desethylamiodarone Glucuronide (3-Hydroxy_MDEA_Glc) (M15) [extracellular space] <=> 3-Hydroxy N-Desethylamiodarone Glucuronide (3-Hydroxy_MDEA_Glc) (M15) [periplasm]

65. Glucuronate transport in via proton symport 3-Hydroxy N-Desethylamiodarone Glucuronide (3-Hydroxy_MDEA_Glc) (M15), periplasmatic
   3-Hydroxy N-Desethylamiodarone Glucuronide (3-Hydroxy_MDEA_Glc) (M15) [periplasm] + H+ [periplasm] => 3-Hydroxy N-Desethylamiodarone Glucuronide (3-Hydroxy_MDEA_Glc) (M15) [cytosol] + H+ [cytosol]

66. beta-glucuronidase reaction product export 3-Hydroxy N-Desethylamiodarone (3-Hydroxy_MDEA) (M8), periplasmatic
   3-Hydroxy N-Desethylamiodarone (3-Hydroxy_MDEA) (M8) [cytosol] => 3-Hydroxy N-Desethylamiodarone (3-Hydroxy_MDEA) (M8) [periplasm]

67. 3-Hydroxy N-Desethylamiodarone (3-Hydroxy_MDEA) (M8) diffusion extracellular to periplasm
   3-Hydroxy N-Desethylamiodarone (3-Hydroxy_MDEA) (M8) [extracellular space] <=> 3-Hydroxy N-Desethylamiodarone (3-Hydroxy_MDEA) (M8) [periplasm]

68. 3-Hydroxymorphinan O-Glucuronide diffusion extracellular to periplasm
   3-Hydroxymorphinan O-Glucuronide [extracellular space] <=> 3-Hydroxymorphinan O-Glucuronide [periplasm]

69. Glucuronate transport in via proton symport 3-Hydroxymorphinan O-Glucuronide, periplasmatic
   3-Hydroxymorphinan O-Glucuronide [periplasm] + H+ [periplasm] => 3-Hydroxymorphinan O-Glucuronide [cytosol] + H+ [cytosol]

70. beta-glucuronidase reaction product export 3-Hydroxymorphinan, periplasmatic
   3-Hydroxymorphinan [cytosol] => 3-Hydroxymorphinan [periplasm]

71. 3-Hydroxymorphinan diffusion extracellular to periplasm
   3-Hydroxymorphinan [extracellular space] <=> 3-Hydroxymorphinan [periplasm]

72. 4-Aminobutanoate diffusion extracellular to periplasm
   4-Aminobutanoate [extracellular space] <=> 4-Aminobutanoate [periplasm]

73. 4-aminobutyrate reversible transport in via proton symport, irreversible, periplasmatic
   4-Aminobutanoate [periplasm] + H+ [periplasm] => 4-Aminobutanoate [cytosol] + H+ [cytosol]

74. 4-aminobutyrate/glutamate antiport, periplasmatic
   4-Aminobutanoate [cytosol] + L-glutamate [periplasm] <=> 4-Aminobutanoate [periplasm] + L-glutamate [cytosol]

75. 4-Aminobenzoate diffusion extracellular to periplasm
   4-Aminobenzoate [extracellular space] <=> 4-Aminobenzoate [periplasm]

76. 4-aminobenzoic acid transport via proton symport, periplasmatic
   4-Aminobenzoate [periplasm] + H+ [periplasm] => 4-Aminobenzoate [cytosol] + H+ [cytosol]

77. 4-Dehydroxytempol 1-O-Glucuronide diffusion extracellular to periplasm
   4-Dehydroxytempol 1-O-Glucuronide [extracellular space] <=> 4-Dehydroxytempol 1-O-Glucuronide [periplasm]

78. Glucuronate transport in via proton symport 4-Dehydroxytempol 1-O-Glucuronide, periplasmatic
   4-Dehydroxytempol 1-O-Glucuronide [periplasm] + H+ [periplasm] => 4-Dehydroxytempol 1-O-Glucuronide [cytosol] + H+ [cytosol]

79. beta-glucuronidase reaction product export 4-Dehydroxytempol, periplasmatic
   4-Dehydroxytempol [cytosol] => 4-Dehydroxytempol [periplasm]

80. 4-Dehydroxytempol diffusion extracellular to periplasm
   4-Dehydroxytempol [extracellular space] <=> 4-Dehydroxytempol [periplasm]

81. 4-OH-midazolam-glucuronide diffusion extracellular to periplasm
   4-OH-midazolam-glucuronide [extracellular space] <=> 4-OH-midazolam-glucuronide [periplasm]

82. Glucuronate transport in via proton symport 4-OH-midazolam-glucuronide, periplasmatic
   4-OH-midazolam-glucuronide [periplasm] + H+ [periplasm] => 4-OH-midazolam-glucuronide [cytosol] + H+ [cytosol]

83. (4-hydroxyphenyl)acetaldehyde diffusion extracellular to periplasm
   (4-hydroxyphenyl)acetaldehyde [extracellular space] <=> (4-hydroxyphenyl)acetaldehyde [periplasm]

84. (4-hydroxyphenyl)acetaldehyde transport in via proton symport reversible, periplasmatic
   (4-hydroxyphenyl)acetaldehyde [periplasm] + H+ [periplasm] <=> (4-hydroxyphenyl)acetaldehyde [cytosol] + H+ [cytosol]

85. beta-glucuronidase reaction product export 4-OH-midazolam, periplasmatic
   4-OH-midazolam [cytosol] => 4-OH-midazolam [periplasm]

86. 4-OH-midazolam diffusion extracellular to periplasm
   4-OH-midazolam [extracellular space] <=> 4-OH-midazolam [periplasm]

87. 4-Hydroxydiclofenac Glucuronide diffusion extracellular to periplasm
   4-Hydroxydiclofenac Glucuronide [extracellular space] <=> 4-Hydroxydiclofenac Glucuronide [periplasm]

88. Glucuronate transport in via proton symport 4-Hydroxydiclofenac Glucuronide, periplasmatic
   4-Hydroxydiclofenac Glucuronide [periplasm] + H+ [periplasm] => 4-Hydroxydiclofenac Glucuronide [cytosol] + H+ [cytosol]

89. beta-glucuronidase reaction product export 4-Hydroxydiclofenac, periplasmatic
   4-Hydroxydiclofenac [cytosol] => 4-Hydroxydiclofenac [periplasm]

90. 4-Hydroxydiclofenac diffusion extracellular to periplasm
   4-Hydroxydiclofenac [extracellular space] <=> 4-Hydroxydiclofenac [periplasm]

91. 4-Hydroxybenzyl Ketoprofen Glucuronide diffusion extracellular to periplasm
   4-Hydroxybenzyl Ketoprofen Glucuronide [extracellular space] <=> 4-Hydroxybenzyl Ketoprofen Glucuronide [periplasm]

92. Glucuronate transport in via proton symport 4-Hydroxybenzyl Ketoprofen Glucuronide, periplasmatic
   4-Hydroxybenzyl Ketoprofen Glucuronide [periplasm] + H+ [periplasm] => 4-Hydroxybenzyl Ketoprofen Glucuronide [cytosol] + H+ [cytosol]

93. beta-glucuronidase reaction product export 4-Hydroxybenzyl Ketoprofen, periplasmatic
   4-Hydroxybenzyl Ketoprofen [cytosol] => 4-Hydroxybenzyl Ketoprofen [periplasm]

94. 4-Hydroxybenzyl Ketoprofen diffusion extracellular to periplasm
   4-Hydroxybenzyl Ketoprofen [extracellular space] <=> 4-Hydroxybenzyl Ketoprofen [periplasm]

95. 4-Hydroxy Levamisole Glucuronide diffusion extracellular to periplasm
   4-Hydroxy Levamisole Glucuronide [extracellular space] <=> 4-Hydroxy Levamisole Glucuronide [periplasm]

96. Glucuronate transport in via proton symport 4-Hydroxy Levamisole Glucuronide, periplasmatic
   4-Hydroxy Levamisole Glucuronide [periplasm] + H+ [periplasm] => 4-Hydroxy Levamisole Glucuronide [cytosol] + H+ [cytosol]

97. beta-glucuronidase reaction product export 4-Hydroxy Levamisole (M1), periplasmatic
   4-Hydroxy Levamisole (M1) [cytosol] => 4-Hydroxy Levamisole (M1) [periplasm]

98. 4-Hydroxy Levamisole (M1) diffusion extracellular to periplasm
   4-Hydroxy Levamisole (M1) [extracellular space] <=> 4-Hydroxy Levamisole (M1) [periplasm]

99. 4-Hydroxymethamphetamine Glucuronide diffusion extracellular to periplasm
   4-Hydroxymethamphetamine Glucuronide [extracellular space] <=> 4-Hydroxymethamphetamine Glucuronide [periplasm]

100. Glucuronate transport in via proton symport 4-Hydroxymethamphetamine Glucuronide, periplasmatic
   4-Hydroxymethamphetamine Glucuronide [periplasm] + H+ [periplasm] => 4-Hydroxymethamphetamine Glucuronide [cytosol] + H+ [cytosol]

101. beta-glucuronidase reaction product export 4-Hydroxymethamphetamine, periplasmatic
   4-Hydroxymethamphetamine [cytosol] => 4-Hydroxymethamphetamine [periplasm]

102. 4-Hydroxymethamphetamine diffusion extracellular to periplasm
   4-Hydroxymethamphetamine [extracellular space] <=> 4-Hydroxymethamphetamine [periplasm]

103. 4-Hydroxypropranolol Glucuronide diffusion extracellular to periplasm
   4-Hydroxypropranolol Glucuronide [extracellular space] <=> 4-Hydroxypropranolol Glucuronide [periplasm]

104. Glucuronate transport in via proton symport 4-Hydroxypropranolol Glucuronide, periplasmatic
   4-Hydroxypropranolol Glucuronide [periplasm] + H+ [periplasm] => 4-Hydroxypropranolol Glucuronide [cytosol] + H+ [cytosol]

105. beta-glucuronidase reaction product export 4-Hydroxypropanolol, periplasmatic
   4-Hydroxypropanolol [cytosol] => 4-Hydroxypropanolol [periplasm]

106. 4-Hydroxypropanolol diffusion extracellular to periplasm
   4-Hydroxypropanolol [extracellular space] <=> 4-Hydroxypropanolol [periplasm]

107. 4-Hydroxy Triazolam Glucuronide diffusion extracellular to periplasm
   4-Hydroxy Triazolam Glucuronide [extracellular space] <=> 4-Hydroxy Triazolam Glucuronide [periplasm]

108. Glucuronate transport in via proton symport 4-Hydroxy Triazolam Glucuronide, periplasmatic
   4-Hydroxy Triazolam Glucuronide [periplasm] + H+ [periplasm] => 4-Hydroxy Triazolam Glucuronide [cytosol] + H+ [cytosol]

109. beta-glucuronidase reaction product export 4-Hydroxytriazolam, periplasmatic
   4-Hydroxytriazolam [cytosol] => 4-Hydroxytriazolam [periplasm]

110. 4-Hydroxytriazolam diffusion extracellular to periplasm
   4-Hydroxytriazolam [extracellular space] <=> 4-Hydroxytriazolam [periplasm]

111. 4-Hydroxyvoriconazole Glucuronide diffusion extracellular to periplasm
   4-Hydroxyvoriconazole Glucuronide [extracellular space] <=> 4-Hydroxyvoriconazole Glucuronide [periplasm]

112. Glucuronate transport in via proton symport 4-Hydroxyvoriconazole Glucuronide, periplasmatic
   4-Hydroxyvoriconazole Glucuronide [periplasm] + H+ [periplasm] => 4-Hydroxyvoriconazole Glucuronide [cytosol] + H+ [cytosol]

113. beta-glucuronidase reaction product export 4-Hydroxyvoriconazole, periplasmatic
   4-Hydroxyvoriconazole [cytosol] => 4-Hydroxyvoriconazole [periplasm]

114. 4-Hydroxyvoriconazole diffusion extracellular to periplasm
   4-Hydroxyvoriconazole [extracellular space] <=> 4-Hydroxyvoriconazole [periplasm]

115. 5-aminosalicylic acid (Mesalamine) diffusion extracellular to periplasm
   5-Aminosalicylic Acid (Mesalamine) [extracellular space] <=> 5-Aminosalicylic Acid (Mesalamine) [periplasm]

116. 5-aminosalicylic acid permease, periplasmatic
   5-Aminosalicylic Acid (Mesalamine) [periplasm] <=> 5-Aminosalicylic Acid (Mesalamine) [cytosol]

117. 5-Fluorouracil diffusion extracellular to periplasm
   5-Fluorouracil [extracellular space] <=> 5-Fluorouracil [periplasm]

118. 5-Fluorouracil transport via Faciliated Diffusion, periplasmatic
   5-Fluorouracil [periplasm] <=> 5-Fluorouracil [cytosol]

119. 5-Methyltetrahydrofolate diffusion extracellular to periplasm
   5-Methyltetrahydrofolate [extracellular space] <=> 5-Methyltetrahydrofolate [periplasm]

120. 5-hydroxy-fluvastatin-glucuronide diffusion extracellular to periplasm
   5-hydroxy-fluvastatin-glucuronide [extracellular space] <=> 5-hydroxy-fluvastatin-glucuronide [periplasm]

121. Glucuronate transport in via proton symport 5-hydroxy-fluvastatin-glucuronide, periplasmatic
   5-hydroxy-fluvastatin-glucuronide [periplasm] + H+ [periplasm] => 5-hydroxy-fluvastatin-glucuronide [cytosol] + H+ [cytosol]

122. beta-glucuronidase reaction product export 5-hydroxy-fluvastatin, periplasmatic
   5-hydroxy-fluvastatin [cytosol] => 5-hydroxy-fluvastatin [periplasm]

123. 5-hydroxy-fluvastatin diffusion extracellular to periplasm
   5-hydroxy-fluvastatin [extracellular space] <=> 5-hydroxy-fluvastatin [periplasm]

124. 5-Hydroxy-Sulfapyridine-O-Glucuronide diffusion extracellular to periplasm
   5-Hydroxy-Sulfapyridine-O-Glucuronide [extracellular space] <=> 5-Hydroxy-Sulfapyridine-O-Glucuronide [periplasm]

125. Glucuronate transport in via proton symport 5-Hydroxy-Sulfapyridine-O-Glucuronide, periplasmatic
   5-Hydroxy-Sulfapyridine-O-Glucuronide [periplasm] + H+ [periplasm] => 5-Hydroxy-Sulfapyridine-O-Glucuronide [cytosol] + H+ [cytosol]

126. beta-glucuronidase reaction product export 5-Hydroxy-Sulfapyridine, periplasmatic
   5-Hydroxy-Sulfapyridine [cytosol] => 5-Hydroxy-Sulfapyridine [periplasm]

127. 5-Hydroxy-Sulfapyridine diffusion extracellular to periplasm
   5-Hydroxy-Sulfapyridine [extracellular space] <=> 5-Hydroxy-Sulfapyridine [periplasm]

128. 6-beta-OH-gliclazide-glucuronide diffusion extracellular to periplasm
   6-beta-OH-gliclazide-glucuronide [extracellular space] <=> 6-beta-OH-gliclazide-glucuronide [periplasm]

129. Glucuronate transport in via proton symport 6-beta-OH-gliclazide-glucuronide, periplasmatic
   6-beta-OH-gliclazide-glucuronide [periplasm] + H+ [periplasm] => 6-beta-OH-gliclazide-glucuronide [cytosol] + H+ [cytosol]

130. beta-glucuronidase reaction product export 6-beta-OH-gliclazide, periplasmatic
   6-beta-OH-gliclazide [cytosol] => 6-beta-OH-gliclazide [periplasm]

131. 6-beta-OH-gliclazide diffusion extracellular to periplasm
   6-beta-OH-gliclazide [extracellular space] <=> 6-beta-OH-gliclazide [periplasm]

132. 6-hydroxy-fluvastatin-glucuronide diffusion extracellular to periplasm
   6-hydroxy-fluvastatin-glucuronide [extracellular space] <=> 6-hydroxy-fluvastatin-glucuronide [periplasm]

133. Glucuronate transport in via proton symport 6-hydroxy-fluvastatin-glucuronide, periplasmatic
   6-hydroxy-fluvastatin-glucuronide [periplasm] + H+ [periplasm] => 6-hydroxy-fluvastatin-glucuronide [cytosol] + H+ [cytosol]

134. beta-glucuronidase reaction product export 6-hydroxy-fluvastatin, periplasmatic
   6-hydroxy-fluvastatin [cytosol] => 6-hydroxy-fluvastatin [periplasm]

135. 6-hydroxy-fluvastatin diffusion extracellular to periplasm
   6-hydroxy-fluvastatin [extracellular space] <=> 6-hydroxy-fluvastatin [periplasm]

136. 7-Aminoclonazepam diffusion extracellular to periplasm
   7-Aminoclonazepam [extracellular space] <=> 7-Aminoclonazepam [periplasm]

137. 7-beta-OH-gliclazide-glucuronide diffusion extracellular to periplasm
   7-beta-OH-gliclazide-glucuronide [extracellular space] <=> 7-beta-OH-gliclazide-glucuronide [periplasm]

138. Glucuronate transport in via proton symport (in),7-beta-OH-gliclazide-glucuronide, periplasmatic
   7-beta-OH-gliclazide-glucuronide [periplasm] + H+ [periplasm] => 7-beta-OH-gliclazide-glucuronide [cytosol] + H+ [cytosol]

139. beta-glucuronidase reaction product export,7-beta-OH-gliclazide, periplasmatic
   7-beta-OH-gliclazide [cytosol] => 7-beta-OH-gliclazide [periplasm]

140. 7-beta-OH-gliclazide diffusion extracellular to periplasm
   7-beta-OH-gliclazide [extracellular space] <=> 7-beta-OH-gliclazide [periplasm]

141. 7-Dehydrochenodeoxycholate diffusion extracellular to periplasm
   7-Dehydrochenodeoxycholate [extracellular space] <=> 7-Dehydrochenodeoxycholate [periplasm]

142. 3alpha,12alpha-Dihydroxy-7-oxo-5beta-cholanate diffusion extracellular to periplasm
   3alpha,12alpha-Dihydroxy-7-oxo-5beta-cholanate [extracellular space] <=> 3alpha,12alpha-Dihydroxy-7-oxo-5beta-cholanate [periplasm]

143. Bile acid transport, 7-Dehydrocholate, periplasmatic
   3alpha,12alpha-Dihydroxy-7-oxo-5beta-cholanate [periplasm] + H+ [periplasm] <=> 3alpha,12alpha-Dihydroxy-7-oxo-5beta-cholanate [cytosol] + H+ [cytosol]

144. 7-hydroxy-Efavirenz Glucuronide diffusion extracellular to periplasm
   7-hydroxy-Efavirenz Glucuronide [extracellular space] <=> 7-hydroxy-Efavirenz Glucuronide [periplasm]

145. Glucuronate transport in via proton symport 7-hydroxy-Efavirenz Glucuronide, periplasmatic
   7-hydroxy-Efavirenz Glucuronide [periplasm] + H+ [periplasm] => 7-hydroxy-Efavirenz Glucuronide [cytosol] + H+ [cytosol]

146. beta-glucuronidase reaction product export 7-hydroxy-Efavirenz, periplasmatic
   7-hydroxy-Efavirenz [cytosol] => 7-hydroxy-Efavirenz [periplasm]

147. 7-hydroxy-Efavirenz diffusion extracellular to periplasm
   7-hydroxy-Efavirenz [extracellular space] <=> 7-hydroxy-Efavirenz [periplasm]

148. 8,14-Dihydroxyefavirenz Glucuronide diffusion extracellular to periplasm
   8,14-Dihydroxyefavirenz Glucuronide [extracellular space] <=> 8,14-Dihydroxyefavirenz Glucuronide [periplasm]

149. Glucuronate transport in via proton symport 8 14-Dihydroxyefavirenz Glucuronide, periplasmatic
   8,14-Dihydroxyefavirenz Glucuronide [periplasm] + H+ [periplasm] => 8,14-Dihydroxyefavirenz Glucuronide [cytosol] + H+ [cytosol]

150. beta-glucuronidase reaction product export 8 14-Dihydroxyefavirenz, periplasmatic
   8,14-Dihydroxyefavirenz [cytosol] => 8,14-Dihydroxyefavirenz [periplasm]

151. 8,14-Dihydroxyefavirenz diffusion extracellular to periplasm
   8,14-Dihydroxyefavirenz [extracellular space] <=> 8,14-Dihydroxyefavirenz [periplasm]

152. 8-hydroxy-Efavirenz Glucuronide diffusion extracellular to periplasm
   8-hydroxy-Efavirenz Glucuronide [extracellular space] <=> 8-hydroxy-Efavirenz Glucuronide [periplasm]

153. Glucuronate transport in via proton symport 8-hydroxy-Efavirenz Glucuronide, periplasmatic
   8-hydroxy-Efavirenz Glucuronide [periplasm] + H+ [periplasm] => 8-hydroxy-Efavirenz Glucuronide [cytosol] + H+ [cytosol]

154. beta-glucuronidase reaction product export 8-hydroxy-Efavirenz, periplasmatic
   8-hydroxy-Efavirenz [cytosol] => 8-hydroxy-Efavirenz [periplasm]

155. 8-hydroxy-Efavirenz diffusion extracellular to periplasm
   8-hydroxy-Efavirenz [extracellular space] <=> 8-hydroxy-Efavirenz [periplasm]

156. N-Acetyl-5-Aminosalicylic Acid permease, periplasmatic
   N-Acetyl-5-Aminosalicylic Acid [cytosol] <=> N-Acetyl-5-Aminosalicylic Acid [periplasm]

157. N-Acetyl-5-Aminosalicylic Acid diffusion extracellular to periplasm
   N-Acetyl-5-Aminosalicylic Acid [extracellular space] <=> N-Acetyl-5-Aminosalicylic Acid [periplasm]

158. acetaldehyde diffusion extracellular to periplasm
   Acetaldehyde [extracellular space] <=> Acetaldehyde [periplasm]

159. Acetaldehyde Reversible Transport, periplasmatic
   Acetaldehyde [periplasm] <=> Acetaldehyde [cytosol]

160. N-acetyl-D-glucosamine diffusion extracellular to periplasm
   N-acetyl-D-glucosamine [extracellular space] <=> N-acetyl-D-glucosamine [periplasm]

161. N-Acetyl-D-glucosamine transport via PEP:Pyr PTS, periplasmatic
   N-acetyl-D-glucosamine [periplasm] + Phosphoenolpyruvate [cytosol] => N-acetyl-D-glucosamine 6-phosphate(2-) [cytosol] + Pyruvate [cytosol]

162. N-Acetylisoniazid permease, periplasmatic
   N-Acetylisoniazid [cytosol] <=> N-Acetylisoniazid [periplasm]

163. N-Acetylisoniazid diffusion extracellular to periplasm
   N-Acetylisoniazid [extracellular space] <=> N-Acetylisoniazid [periplasm]

164. Acetaminophen glucuronide diffusion extracellular to periplasm
   Acetaminophen glucuronide [extracellular space] <=> Acetaminophen glucuronide [periplasm]

165. Glucuronate transport in via proton symport Acetaminophen glucuronide, periplasmatic
   Acetaminophen glucuronide [periplasm] + H+ [periplasm] => Acetaminophen glucuronide [cytosol] + H+ [cytosol]

166. Acetaminophen Glucuronide diffusion extracellular to periplasm
   Acetaminophen Glucuronide [extracellular space] <=> Acetaminophen Glucuronide [periplasm]

167. Glucuronate transport in via proton symport Acetaminophen Glucuronide, periplasmatic
   Acetaminophen Glucuronide [periplasm] + H+ [periplasm] => Acetaminophen Glucuronide [cytosol] + H+ [cytosol]

168. beta-glucuronidase reaction product export Acetaminophen, periplasmatic
   acetaminophen/ paracetamol [cytosol] => acetaminophen/ paracetamol [periplasm]

169. acetaminophen/ paracetamol diffusion extracellular to periplasm
   acetaminophen/ paracetamol [extracellular space] <=> acetaminophen/ paracetamol [periplasm]

170. Acetyl 4-Aminobenzoylglycine Glucuronide diffusion extracellular to periplasm
   Acetyl 4-Aminobenzoylglycine Glucuronide [extracellular space] <=> Acetyl 4-Aminobenzoylglycine Glucuronide [periplasm]

171. Glucuronate transport in via proton symport Acetyl 4-Aminobenzoylglycine Glucuronide, periplasmatic
   Acetyl 4-Aminobenzoylglycine Glucuronide [periplasm] + H+ [periplasm] => Acetyl 4-Aminobenzoylglycine Glucuronide [cytosol] + H+ [cytosol]

172. beta-glucuronidase reaction product export Acetyl 4-Aminobenzoylglycine, periplasmatic
   Acetyl 4-Aminobenzoylglycine [cytosol] => Acetyl 4-Aminobenzoylglycine [periplasm]

173. Acetyl 4-Aminobenzoylglycine diffusion extracellular to periplasm
   Acetyl 4-Aminobenzoylglycine [extracellular space] <=> Acetyl 4-Aminobenzoylglycine [periplasm]

174. acetate diffusion extracellular to periplasm
   Acetate [extracellular space] <=> Acetate [periplasm]

175. acetate transporter, periplasmatic
   Acetate [periplasm] <=> Acetate [cytosol]

176. Adenosine diffusion extracellular to periplasm
   Adenosine [extracellular space] <=> Adenosine [periplasm]

177. Adenosine Transport Cnt3, periplasmatic
   Adenosine [periplasm] + H+ [periplasm] <=> Adenosine [cytosol] + H+ [cytosol]

178. Adenosylcobalamin diffusion extracellular to periplasm
   Adenosylcobalamin [extracellular space] <=> Adenosylcobalamin [periplasm]

179. Adenosylcobalamin transport via ABC system, periplasmatic
   Adenosylcobalamin [periplasm] + ATP [cytosol] + H2O [cytosol] => Adenosylcobalamin [cytosol] + ADP [cytosol] + H+ [cytosol] + phosphate [cytosol]

180. Release of B12 by SIMPle Diffusion, periplasmatic
   Adenosylcobalamin [cytosol] => Adenosylcobalamin [periplasm]

181. 2-Oxoglutarate diffusion extracellular to periplasm
   2-Oxoglutarate [extracellular space] <=> 2-Oxoglutarate [periplasm]

182. 2-oxoglutarate reversible transport via symport, periplasmatic
   2-Oxoglutarate [periplasm] + H+ [periplasm] <=> 2-Oxoglutarate [cytosol] + H+ [cytosol]

183. L-alanyl-L-aspartate diffusion extracellular to periplasm
   L-alanyl-L-aspartate [extracellular space] <=> L-alanyl-L-aspartate [periplasm]

184. L-alanyl-L-aspartate transport via ABC system, periplasmatic
   L-alanyl-L-aspartate [periplasm] + ATP [cytosol] + H2O [cytosol] => ADP [cytosol] + L-alanyl-L-aspartate [cytosol] + H+ [cytosol] + phosphate [cytosol]

185. L-alanyl-L-glutamine diffusion extracellular to periplasm
   L-alanyl-L-glutamine [extracellular space] <=> L-alanyl-L-glutamine [periplasm]

186. L-alanyl-L-glutamine transport via ABC system, periplasmatic
   L-alanyl-L-glutamine [periplasm] + ATP [cytosol] + H2O [cytosol] => ADP [cytosol] + L-alanyl-L-glutamine [cytosol] + H+ [cytosol] + phosphate [cytosol]

187. L-alanyl-L-glutamate diffusion extracellular to periplasm
   L-alanyl-L-glutamate [extracellular space] <=> L-alanyl-L-glutamate [periplasm]

188. L-alanyl-L-glutamate transport via ABC system, periplasmatic
   L-alanyl-L-glutamate [periplasm] + ATP [cytosol] + H2O [cytosol] => ADP [cytosol] + L-alanyl-L-glutamate [cytosol] + H+ [cytosol] + phosphate [cytosol]

189. L-alanylglycine diffusion extracellular to periplasm
   L-alanylglycine [extracellular space] <=> L-alanylglycine [periplasm]

190. L-alanylglycine transport via ABC system, periplasmatic
   L-alanylglycine [periplasm] + ATP [cytosol] + H2O [cytosol] => ADP [cytosol] + L-alanylglycine [cytosol] + H+ [cytosol] + phosphate [cytosol]

191. L-alanyl-L-histidine diffusion extracellular to periplasm
   L-alanyl-L-histidine [extracellular space] <=> L-alanyl-L-histidine [periplasm]

192. L-alanyl-L-histidine transport via ABC system, periplasmatic
   L-alanyl-L-histidine [periplasm] + ATP [cytosol] + H2O [cytosol] => ADP [cytosol] + L-alanyl-L-histidine [cytosol] + H+ [cytosol] + phosphate [cytosol]

193. L-alanyl-L-leucine diffusion extracellular to periplasm
   L-alanyl-L-leucine [extracellular space] <=> L-alanyl-L-leucine [periplasm]

194. L-alanyl-L-leucine transport via ABC system, periplasmatic
   L-alanyl-L-leucine [periplasm] + ATP [cytosol] + H2O [cytosol] => ADP [cytosol] + L-alanyl-L-leucine [cytosol] + H+ [cytosol] + phosphate [cytosol]

195. L-alanyl-L-threonine diffusion extracellular to periplasm
   L-alanyl-L-threonine [extracellular space] <=> L-alanyl-L-threonine [periplasm]

196. L-alanyl-L-threonine transport via ABC system, periplasmatic
   L-alanyl-L-threonine [periplasm] + ATP [cytosol] + H2O [cytosol] => ADP [cytosol] + L-alanyl-L-threonine [cytosol] + H+ [cytosol] + phosphate [cytosol]

197. D-alanine diffusion extracellular to periplasm
   D-alanine [extracellular space] <=> D-alanine [periplasm]

198. D-Alanine Transport via Proton Symport, periplasmatic
   D-alanine [periplasm] + H+ [periplasm] <=> D-alanine [cytosol] + H+ [cytosol]

199. L-alanine diffusion extracellular to periplasm
   L-alanine [extracellular space] <=> L-alanine [periplasm]

200. Transport of Alanine via Pat4, periplasmatic
   L-alanine [periplasm] <=> L-alanine [cytosol]

201. L-alanine transport in via proton symport, periplasmatic
   L-alanine [periplasm] + H+ [periplasm] => L-alanine [cytosol] + H+ [cytosol]

202. Allantoin diffusion extracellular to periplasm
   Allantoin [extracellular space] <=> Allantoin [periplasm]

203. Allatoin transport in via proton symport, periplasmatic
   Allantoin [periplasm] + H+ [periplasm] <=> Allantoin [cytosol] + H+ [cytosol]

204. 4-Hydroxyalprazolam Glucuronide diffusion extracellular to periplasm
   4-Hydroxyalprazolam Glucuronide [extracellular space] <=> 4-Hydroxyalprazolam Glucuronide [periplasm]

205. Glucuronate transport in via proton symport 4-Hydroxyalprazolam Glucuronide, periplasmatic
   4-Hydroxyalprazolam Glucuronide [periplasm] + H+ [periplasm] => 4-Hydroxyalprazolam Glucuronide [cytosol] + H+ [cytosol]

206. beta-glucuronidase reaction product export 4-Hydroxyalprazolam, periplasmatic
   4-Hydroxyalprazolam [cytosol] => 4-Hydroxyalprazolam [periplasm]

207. 4-Hydroxyalprazolam diffusion extracellular to periplasm
   4-Hydroxyalprazolam [extracellular space] <=> 4-Hydroxyalprazolam [periplasm]

208. Alpha-Hydroxyalprazolam Glucuronide diffusion extracellular to periplasm
   Alpha-Hydroxyalprazolam Glucuronide [extracellular space] <=> Alpha-Hydroxyalprazolam Glucuronide [periplasm]

209. Glucuronate transport in via proton symport Alpha-Hydroxyalprazolam Glucuronide, periplasmatic
   Alpha-Hydroxyalprazolam Glucuronide [periplasm] + H+ [periplasm] => Alpha-Hydroxyalprazolam Glucuronide [cytosol] + H+ [cytosol]

210. beta-glucuronidase reaction product export Alpha-Hydroxyalprazolam, periplasmatic
   Alpha-Hydroxyalprazolam [cytosol] => Alpha-Hydroxyalprazolam [periplasm]

211. Alpha-Hydroxyalprazolam diffusion extracellular to periplasm
   Alpha-Hydroxyalprazolam [extracellular space] <=> Alpha-Hydroxyalprazolam [periplasm]

212. Desmethylalfentanil Glucuronide (AM14 Glucuronide) diffusion extracellular to periplasm
   Desmethylalfentanil Glucuronide (AM14 Glucuronide) [extracellular space] <=> Desmethylalfentanil Glucuronide (AM14 Glucuronide) [periplasm]

213. Glucuronate transport in via proton symport Desmethylalfentanil Glucuronide (AM14 Glucuronide), periplasmatic
   Desmethylalfentanil Glucuronide (AM14 Glucuronide) [periplasm] + H+ [periplasm] => Desmethylalfentanil Glucuronide (AM14 Glucuronide) [cytosol] + H+ [cytosol]

214. beta-glucuronidase reaction product export Desmethylalfentanil (AM14), periplasmatic
   Desmethylalfentanil (AM14) [cytosol] => Desmethylalfentanil (AM14) [periplasm]

215. Desmethylalfentanil (AM14) diffusion extracellular to periplasm
   Desmethylalfentanil (AM14) [extracellular space] <=> Desmethylalfentanil (AM14) [periplasm]

Subsystem: Transport, periplasmatic